Prokaryote_Universal (emmamglass/reconstructor): 3,6-anhydro-alpha-L-galactopyranose degradation
Organism: an organism or community that the file does not name
4 reactions.
The model file names no subsystems; reactions are grouped by the subsystem or pathway that their identifiers have in BiGG, VMH, KEGG or MetaCyc, so a group may be only a fragment of its pathway.

- (1R,3R,4S,5S,8R)-2,6-dioxabicyclo[3.2.1]octane-3,4,8-triol <-> (2S)-2-[(2R,3R,4S)-3,4-dihydroxyoxolan-2-yl]-2-hydroxyacetaldehyde in the cytosol. rxn45604_c, no gene assigned.
- H2O + (2S)-2-[(2R,3R,4S)-3,4-dihydroxyoxolan-2-yl]-2-hydroxyacetaldehyde + NAD(P)+ <-> 2 H+ + NADH-P-OR-NOP + 3,6-anhydro-L-galactonate in the cytosol. rxn42287_c, no gene assigned.
- 3,6-anhydro-L-galactonate <-> 2-Dehydro-3-deoxy-L-galactonate in the cytosol. rxn48149_c (EC 5.5.1.25), no gene assigned.
- NAD + 2-Dehydro-3-deoxy-L-galactonate <-> NADH + H+ + 2,5-Diketo-3-deoxy-D-gluconate in the cytosol. rxn46576_c (EC 1.1.1.389), no gene assigned.